A KEGG organism pathway
Organism: Corynebacterium sp. sy039 (Prokaryotes > Bacteria > Actinomycetota > Corynebacterium)
The steps and any description are KEGG's general ones. This genome's genes are matched to them by orthology.

## Genes
  FQV43_06520: ribonuclease III [K03685; EC 3.1.26.3]
  FQV43_07905: oligoribonuclease [K13288; EC 3.1.-.-]

The pathway described above: Ribosome biogenesis in eukaryotes - Corynebacterium sp. sy039
KEGG pathway cory03008
Class: Genetic Information Processing > Translation
